A KEGG organism pathway
Organism: Helicobacter pylori XZ274 (Prokaryotes > Bacteria > Campylobacterota > Helicobacter)
Derived from the reference map by orthology, which does not show that the pathway is active here.

Reactions:
* Acetyl-CoA => Acetoacetyl-CoA. 2 Acetyl-CoA <=> CoA + Acetoacetyl-CoA (R00238, EC 2.3.1.9). Catalysed by acetyl-CoA C-acetyltransferase: MWE_0816.
* Glycolate + Oxygen <=> Glyoxylate + Hydrogen peroxide (R00475, EC 1.1.3.15). Catalysed by glycolate dehydrogenase FAD-linked subunit: glcD (MWE_1016).
* Hydrogen peroxide => Oxygen. 2 Hydrogen peroxide <=> Oxygen + 2 H2O (R00009, EC 1.11.1.6). Catalysed by catalase: catalase (MWE_0565).
* Glycine => L-Serine. 5,10-Methylenetetrahydrofolate + Glycine + H2O <=> Tetrahydrofolate + L-Serine (R00945, EC 2.1.2.1). Catalysed by glycine hydroxymethyltransferase: glyA (MWE_0257).
* Acetyl-CoA + Oxaloacetate <=> Citrate. Citrate + CoA <=> Acetyl-CoA + H2O + Oxaloacetate (R00351, EC 2.3.3.1). Catalysed by citrate synthase: gltA (MWE_1570).
* Citrate <=> cis-Aconitate. Citrate <=> cis-Aconitate + H2O (R01325, EC 4.2.1.3). Catalysed by aconitate hydratase 2 / 2-methylisocitrate dehydratase: MWE_0667.
* cis-Aconitate <=> Isocitrate. Isocitrate <=> cis-Aconitate + H2O (R01900, EC 4.2.1.3). Catalysed by aconitate hydratase 2 / 2-methylisocitrate dehydratase: MWE_0667.
* Glycolate => Glyoxylate. Glycolate + Acceptor <=> Glyoxylate + Reduced acceptor (R00476, EC 1.1.99.14). Catalysed by glycolate dehydrogenase FAD-linked subunit: glcD.
* L-Glutamate => L-Glutamine. ATP + L-Glutamate + Ammonia <=> ADP + Orthophosphate + L-Glutamine (R00253, EC 6.3.1.2). Catalysed by glutamine synthetase: glnA (MWE_1013).
* 4-Hydroxy-2-oxoglutarate <=> Pyruvate + Glyoxylate (R00470, EC 4.1.3.42). Catalysed by 2-dehydro-3-deoxyphosphogluconate aldolase / (4S)-4-hydroxy-2-oxoglutarate aldolase: MWE_1279.
* N-Formylderivatives => Formate. Formamide + H2O <=> Formate + Ammonia (R00524, EC 3.5.1.49). Catalysed by formamidase: amiF (MWE_1440).
* N-Formylderivatives => Formate. 10-Formyltetrahydrofolate + H2O <=> Formate + Tetrahydrofolate (R00944, EC 3.5.1.10). Catalysed by formyltetrahydrofolate deformylase: MWE_1610.

Name of this pathway: Glyoxylate and dicarboxylate metabolism - Helicobacter pylori XZ274
KEGG pathway hey00630
Class: Metabolism > Carbohydrate metabolism
